Glycerolipid metabolism in an organism or community that the file does not name
Subsystem of Escherichia_39 (cgj-tang/MAMBO_MCMC_run), a genome-scale metabolic model of an organism or community that the file does not name. It holds 4 reactions and 9 genes.
The model file names no subsystems; reactions are grouped by the subsystem or pathway that their identifiers have in BiGG, VMH, KEGG or MetaCyc, so a group may be only a fragment of its pathway.

1. Glycerol:NAD+ oxidoreductase (rxn00762_c0), EC 1.1.1.6
   NAD + Glycerol ⇌ NADH + H+ + Glycerone  (cytosol_0)
   Genes: (kb|g.2943.peg.4800) or (kb|g.2943.peg.5440)

2. Glycerol:NAD+ oxidoreductase (rxn00763_c0), EC 1.1.1.-, 1.1.1.1, 1.1.1.21
   NAD + Glycerol ⇌ NADH + H+ + D-Glyceraldehyde  (cytosol_0)
   Genes: (kb|g.2943.peg.2252) or (kb|g.2943.peg.3463) or (kb|g.2943.peg.2486) or (kb|g.2943.peg.2390)

3. D-Glyceraldehyde:NAD+ oxidoreductase (rxn01286_c0), EC 1.2.1.3
   H2O + NAD + D-Glyceraldehyde → NADH + 2 H+ + Glycerate  (cytosol_0)
   Genes: (kb|g.2943.peg.5305) or (kb|g.2943.peg.4299)

4. ATP:glycerol 3-phosphotransferase (rxn00615_c0), EC 2.7.1.30
   ATP + Glycerol ⇌ ADP + Glycerol-3-phosphate  (cytosol_0)
   Genes: kb|g.2943.peg.1478